A KEGG organism pathway
Organism: Borrelia hermsii CC1 (Prokaryotes > Bacteria > Spirochaetota > Borrelia)
Genes are placed on KEGG's reference pathway by orthology. The organism may not use every step.
Only part of this genome's gene assignments is listed here.

Reactions
- D-Glucose 1-phosphate <=> UDP-glucose. UTP + D-Glucose 1-phosphate <=> Diphosphate + UDP-glucose (R00289, EC 2.7.7.9). Catalysed by UTP--glucose-1-phosphate uridylyltransferase: L283_01000.
- D-Glucose 1-phosphate <=> alpha-D-Glucose 6-phosphate (R00959, EC 5.4.2.2). Catalysed by phosphoglucomutase: L283_00020.

Name of this pathway: Galactose metabolism - Borrelia hermsii CC1
KEGG pathway bhi00052
Class: Metabolism > Carbohydrate metabolism
